# Vancomycin resistance - Rahnella aceris ZF458
KEGG pathway race01502
Organism: Rahnella aceris ZF458 (Prokaryotes > Bacteria > Enterobacteria > Rahnella)
The steps and any description are KEGG's general ones. This genome's genes are matched to them by orthology.
Class: Human Diseases > Drug resistance: antimicrobial

## Genes
mraY (JHW33_12870): phospho-N-acetylmuramoyl-pentapeptide-transferase [K01000; EC 2.7.8.13]
dadX (JHW33_06645): catabolic alanine racemase DadX [K01775; EC 5.1.1.1]
alr (JHW33_14760): alanine racemase [K01775; EC 5.1.1.1]
ddlA (JHW33_09510): D-alanine--D-alanine ligase [K01921; EC 6.3.2.4]
JHW33_12845: D-alanine--D-alanine ligase [K01921; EC 6.3.2.4]
murF (JHW33_12875): UDP-N-acetylmuramoyl-tripeptide--D-alanyl-D-alanine ligase [K01929; EC 6.3.2.10]
murG (JHW33_12855): undecaprenyldiphospho-muramoylpentapeptide beta-N-acetylglucosaminyltransferase [K02563; EC 2.4.1.227]
JHW33_20635: M15 family metallopeptidase [K07260; EC 3.4.17.14]
ddpX (JHW33_03790): D-alanyl-D-alanine dipeptidase [K08641; EC 3.4.13.22]
